B_producta (DriesClose/Validation-PaRMMoSaHN): tunicamycin biosynthesis
Organism: an organism or community that the file does not name
30 reactions and 2 genes.

- H2O + NAD => 2 H+ + AMP + Nicotinamide ribonucleotide in the cytosol. NAD+ phosphohydrolase (EC 3.6.1.23, 3.6.1.9, 3.6.1.19), encoded by OCPOBL_10980.
- H2O + Nicotinamide ribonucleotide => Phosphate + N-Ribosylnicotinamide in the cytosol. Nicotinamide ribonucleotide phosphohydrolase (EC 3.1.3.5), encoded by OCPOBL_11920.
- H2O + FAD => 2 H+ + AMP + FMN in the cytosol. FAD nucleotidohydrolase (EC 3.6.1.23, 3.6.1.9, 3.6.1.19), encoded by OCPOBL_10980.
- H2O + AMP => Phosphate + Adenosine in the cytosol. Adenosine 5'-monophosphate phosphohydrolase (EC 3.1.3.5), encoded by OCPOBL_11920.
- H2O + UDP-glucose => 2 H+ + UMP + Glucose-1-phosphate in the cytosol. UDP-glucose glucophosphohydrolase (EC 3.6.1.23, 3.6.1.9, 3.6.1.19), encoded by OCPOBL_10980.
- H2O + UMP => Phosphate + Uridine in the cytosol. Uridine 5'-monophosphate phosphohydrolase (EC 3.1.3.5), encoded by OCPOBL_11920.
- H2O + GTP => PPi + 2 H+ + GMP in the cytosol. GTP diphosphohydrolase (diphosphate-forming) (EC 3.6.1.23, 3.6.1.9, 3.6.1.19), encoded by OCPOBL_10980.
- H2O + GMP => Phosphate + Guanosine in the cytosol. Guanosine 5'-monophosphate phosphohydrolase (EC 3.1.3.5), encoded by OCPOBL_11920.
- H2O + 3-phosphoadenylylsulfate => 2 H+ + Adenosine 3-5-bisphosphate + Sulfate in the cytosol. 3'-phosphoadenylyl-sulfate sulfohydrolase (EC 3.6.1.23, 3.6.1.9, 3.6.1.19), encoded by OCPOBL_10980.
- H2O + CMP => Phosphate + Cytidine in the cytosol. Cytidine-5'-monophosphate phosphohydrolase (EC 3.1.3.5), encoded by OCPOBL_11920.
- H2O + UTP => PPi + 2 H+ + UMP in the cytosol. Uridine triphosphate pyrophosphohydrolase (EC 3.6.1.23, 3.6.1.9, 3.6.1.19), encoded by OCPOBL_10980.
- H2O + ITP => PPi + 2 H+ + IMP in the cytosol. Inosine 5'-triphosphate pyrophosphohydrolase (EC 3.6.1.23, 3.6.1.9, 3.6.1.19), encoded by OCPOBL_10980.
- H2O + IMP => Phosphate + Inosine in the cytosol. Inosine 5'-monophosphate phosphohydrolase (EC 3.1.3.5), encoded by OCPOBL_11920.
- H2O + dTMP => Phosphate + Thymidine in the cytosol. Thymidylate 5'-phosphohydrolase (EC 3.1.3.5), encoded by OCPOBL_11920.
- H2O + dCMP => Phosphate + Deoxycytidine in the cytosol. 2'-Deoxycytidine 5'-monophosphate phosphohydrolase (EC 3.1.3.5), encoded by OCPOBL_11920.
- H2O + dGTP => PPi + 2 H+ + dGMP in the cytosol. 2'-Deoxyguanosine 5'-triphosphate diphosphohydrolase (EC 3.6.1.23, 3.6.1.9, 3.6.1.19), encoded by OCPOBL_10980.
- H2O + dGMP => Phosphate + Deoxyguanosine in the cytosol. 2'-Deoxyguanosine 5'-monophosphate phosphohydrolase (EC 3.1.3.5), encoded by OCPOBL_11920.
- H2O + dAMP => Phosphate + Deoxyadenosine in the cytosol. 2'-Deoxyadenosine 5'-monophosphate phosphohydrolase (EC 3.1.3.5), encoded by OCPOBL_11920.
- H2O + dUTP => PPi + 2 H+ + dUMP in the cytosol. dUTP nucleotidohydrolase (EC 3.6.1.23, 3.6.1.9, 3.6.1.19), encoded by OCPOBL_10980.
- H2O + dUMP => Phosphate + Deoxyuridine in the cytosol. 2'-Deoxyuridine 5'-monophosphate phosphohydrolase (EC 3.1.3.5), encoded by OCPOBL_11920.
- H2O + XTP => PPi + 2 H+ + XMP in the cytosol. XTP pyrophosphohydrolase (EC 3.6.1.23, 3.6.1.9, 3.6.1.19), encoded by OCPOBL_10980.
- H2O + XMP => Phosphate + Xanthosine in the cytosol. Xanthosine 5'-phosphate phosphohydrolase (EC 3.1.3.5), encoded by OCPOBL_11920.
- H2O + Deamido-NAD => 2 H+ + AMP + Nicotinate ribonucleotide in the cytosol. Deamino-NAD+ nucleotidohydrolase (EC 3.6.1.23, 3.6.1.9, 3.6.1.19), encoded by OCPOBL_10980.
- H2O + Nicotinate ribonucleotide => Phosphate + Nicotinate D-ribonucleoside in the cytosol. Nicotinate D-ribonucleotide phosphohydrolase (EC 3.1.3.5), encoded by OCPOBL_11920.
- H2O + Dephospho-CoA => 2 H+ + AMP + Phosphopantetheine in the cytosol. Dephospho-CoA nucleotidohydrolase (EC 3.6.1.23, 3.6.1.9, 3.6.1.19), encoded by OCPOBL_10980.
- H2O + dITP => PPi + 2 H+ + dIMP in the cytosol. 2'-Deoxyinosine-5'-triphosphate pyrophosphohydrolase (EC 3.6.1.23, 3.6.1.9, 3.6.1.19), encoded by OCPOBL_10980.
- H2O + dIMP => Phosphate + Deoxyinosine in the cytosol. 5'-nucleotidase (dIMP) (EC 3.1.3.5), encoded by OCPOBL_11920.
- H2O + 5'-Ribonucleotide => Phosphate + H+ + Ribonucleoside in the cytosol. 5'-ribonucleotide phosphohydrolase (EC 3.1.3.5), encoded by OCPOBL_11920.
- H2O + Dinucleotide => 2 Mononucleotide in the cytosol. Dinucleotide nucleotidohydrolase (EC 3.6.1.23, 3.6.1.9, 3.6.1.19), encoded by OCPOBL_10980.
- H2O + 6-Thioinosine-5'-triphosphate => PPi + H+ + 6-Thioinosine 5'-monophosphate in the cytosol. inosine triphosphate pyrophosphatase (EC 3.6.1.23, 3.6.1.9, 3.6.1.19), encoded by OCPOBL_10980.